Pathway: Biosynthesis of amino acids - Caenorhabditis briggsae (nematode)
KEGG pathway cbr01230
Organism: Caenorhabditis briggsae (nematode) (Eukaryotes > Animals > other Ecdysozoa > Nematodes)
Projected from a reference pathway through KEGG orthologs, so not all of it need apply to this organism.
Class: Pathway map

This map presents a modular architecture of the biosynthesis pathways of twenty amino acids, which may be viewed as consisting of the core part and its extensions. The core part is the KEGG module for conversion of three-carbon compounds from glyceraldehyde-3P to pyruvate, together with the pathways around serine and glycine. This KEGG module is the most conserved one in the KEGG MODULE database and is found in almost all the completely sequenced genomes. The extensions are the pathways containing the reaction modules RM001, RM033, RM032, and RM002 for biosynthesis of branched-chain amino acids (left) and basic amino acids (bottom), and the pathways for biosynthesis of histidine and aromatic amino acids (top right). It is interesting to note that the so-called essential amino acids that cannot be synthesized in human and other organisms generally appear in these extensions. Furthermore, the bottom extension of basic amino acids appears to be most divergent containing multiple pathways for lysine biosynthesis and multiple gene sets for arginine biosynthesis.

[Glycolysis, core module involving three-carbon compounds (module M00002, complete in this genome)]
1) Glycerone phosphate <=> D-Glyceraldehyde 3-phosphate. D-Glyceraldehyde 3-phosphate <=> Glycerone phosphate (R01015, EC 5.3.1.1). Catalysed by triosephosphate isomerase (TIM): Cbr-tpi-1 (CBG_21017).
2) D-Glyceraldehyde 3-phosphate <=> 3-Phospho-D-glyceroyl phosphate. D-Glyceraldehyde 3-phosphate + Orthophosphate + NAD+ <=> 3-Phospho-D-glyceroyl phosphate + NADH + H+ (R01061, EC 1.2.1.12). Catalysed by glyceraldehyde 3-phosphate dehydrogenase (phosphorylating): CBG_00820, Cbr-gpd-1 (CBG_01479), Cbr-gpd-3.1 (CBG_14136), Cbr-gpd-3.2 (CBG_14137).
3) 3-Phospho-D-glyceroyl phosphate <=> 3-Phospho-D-glycerate. ATP + 3-Phospho-D-glycerate <=> ADP + 3-Phospho-D-glyceroyl phosphate (R01512, EC 2.7.2.3). Catalysed by phosphoglycerate kinase: Cbr-pgk-1 (CBG_11974).
4) 3-Phospho-D-glycerate <=> 2-Phospho-D-glycerate. 2-Phospho-D-glycerate <=> 3-Phospho-D-glycerate (R01518, EC 5.4.2.12). Catalysed by 2,3-bisphosphoglycerate-independent phosphoglycerate mutase: CBG_12654.
5) 2-Phospho-D-glycerate <=> Phosphoenolpyruvate. 2-Phospho-D-glycerate <=> Phosphoenolpyruvate + H2O (R00658, EC 4.2.1.11). Catalysed by enolase 1/2/3: Cbr-enol-1 (CBG_03214).
6) Phosphoenolpyruvate => Pyruvate. ATP + Pyruvate <=> ADP + Phosphoenolpyruvate (R00200, EC 2.7.1.40). Catalysed by pyruvate kinase: CBG_05956, CBG_16947.

[Pentose phosphate pathway, non-oxidative phase, fructose-6P => ribose-5P (module M00007, complete in this genome)]
1) D-Fructose 6-phosphate + D-Glyceraldehyde 3-phosphate <=> D-Erythrose 4-phosphate + D-Xylulose 5-phosphate (R01067, EC 2.2.1.1). Catalysed by transketolase: Cbr-tkt-1 (CBG_03385).
2) D-Erythrose 4-phosphate + D-Fructose 6-phosphate <=> Sedoheptulose 7-phosphate + D-Glyceraldehyde 3-phosphate. Sedoheptulose 7-phosphate + D-Glyceraldehyde 3-phosphate <=> D-Erythrose 4-phosphate + D-Fructose 6-phosphate (R08575, EC 2.2.1.2). Catalysed by transaldolase: CBG_01674.
3) Sedoheptulose 7-phosphate + D-Glyceraldehyde 3-phosphate <=> D-Ribose 5-phosphate + D-Xylulose 5-phosphate (R01641, EC 2.2.1.1). Catalysed by transketolase: Cbr-tkt-1.
4) D-Xylulose 5-phosphate <=> D-Ribulose 5-phosphate. D-Ribulose 5-phosphate <=> D-Xylulose 5-phosphate (R01529, EC 5.1.3.1). Catalysed by ribulose-phosphate 3-epimerase: CBG_15299.
5) D-Ribulose 5-phosphate <=> D-Ribose 5-phosphate. D-Ribose 5-phosphate <=> D-Ribulose 5-phosphate (R01056, EC 5.3.1.6). Catalysed by ribose 5-phosphate isomerase A: Cbr-rpia-1 (CBG_16597).

[Citrate cycle, first carbon oxidation, oxaloacetate => 2-oxoglutarate (module M00010, complete in this genome)]
1) Oxaloacetate + Acetyl-CoA => Citrate. Citrate + CoA <=> Acetyl-CoA + H2O + Oxaloacetate (R00351, EC 2.3.3.1). Catalysed by citrate synthase: Cbr-cts-1 (CBG_09810).
2) Citrate => Isocitrate. Citrate <=> cis-Aconitate + H2O (R01325, EC 4.2.1.3). Catalysed by aconitate hydratase: Cbr-aco-1 (CBG_17361), Cbr-aco-2 (CBG_22943). Then: Isocitrate <=> cis-Aconitate + H2O (R01900, EC 4.2.1.3). Catalysed by aconitate hydratase: Cbr-aco-1, Cbr-aco-2. Alternatively: Citrate <=> Isocitrate (R01324, EC 4.2.1.3). Catalysed by aconitate hydratase: Cbr-aco-1, Cbr-aco-2.
3) Isocitrate => 2-Oxoglutarate. Isocitrate + NADP+ <=> Oxalosuccinate + NADPH + H+ (R01899, EC 1.1.1.42). Catalysed by isocitrate dehydrogenase: CBG_17397, CBG_21657. Then: Oxalosuccinate <=> 2-Oxoglutarate + CO2 (R00268, EC 1.1.1.42). Catalysed by isocitrate dehydrogenase: CBG_17397, CBG_21657. Alternatively: Isocitrate + NADP+ <=> 2-Oxoglutarate + CO2 + NADPH + H+ (R00267, EC 1.1.1.42). Catalysed by isocitrate dehydrogenase: CBG_17397, CBG_21657. Alternatively: Isocitrate + NAD+ <=> 2-Oxoglutarate + CO2 + NADH + H+ (R00709, EC 1.1.1.41). Catalysed by isocitrate dehydrogenase (NAD+): Cbr-idhg-2 (CBG_03937), Cbr-idha-1 (CBG_12504), Cbr-idhb-1 (CBG_16309), Cbr-idhg-1 (CBG_18040).

[Serine biosynthesis, glycerate-3P => serine (module M00020, complete in this genome)]
1) 3-Phospho-D-glycerate <=> 3-Phosphonooxypyruvate. 3-Phospho-D-glycerate + NAD+ <=> 3-Phosphonooxypyruvate + NADH + H+ (R01513, EC 1.1.1.95). Catalysed by D-3-phosphoglycerate dehydrogenase / 2-oxoglutarate reductase: CBG_20736.
2) 3-Phosphonooxypyruvate <=> O-Phospho-L-serine. O-Phospho-L-serine + 2-Oxoglutarate <=> 3-Phosphonooxypyruvate + L-Glutamate (R04173, EC 2.6.1.52). Catalysed by phosphoserine aminotransferase: CBG_22021.
3) O-Phospho-L-serine => L-Serine. O-Phospho-L-serine + H2O <=> L-Serine + Orthophosphate (R00582, EC 3.1.3.3). Catalysed by phosphoserine phosphatase: CBG_01775.

[Proline biosynthesis, glutamate => proline (module M00015, complete in this genome)]
1) L-Glutamate => L-Glutamyl 5-phosphate. ATP + L-Glutamate <=> ADP + L-Glutamyl 5-phosphate (R00239, EC 2.7.2.11). Catalysed by delta-1-pyrroline-5-carboxylate synthetase: Cbr-alh-13 (CBG_00074).
2) L-Glutamyl 5-phosphate => L-Glutamate 5-semialdehyde. L-Glutamate 5-semialdehyde + Orthophosphate + NADP+ <=> L-Glutamyl 5-phosphate + NADPH + H+ (R03313, EC 1.2.1.41). Catalysed by delta-1-pyrroline-5-carboxylate synthetase: Cbr-alh-13.
3) L-Glutamate 5-semialdehyde => (S)-1-Pyrroline-5-carboxylate. L-Glutamate 5-semialdehyde <=> (S)-1-Pyrroline-5-carboxylate + H2O (R03314). Non-enzymatic.
4) (S)-1-Pyrroline-5-carboxylate => L-Proline. L-Proline + NADP+ <=> (S)-1-Pyrroline-5-carboxylate + NADPH + H+ (R01251, EC 1.5.1.2). Catalysed by pyrroline-5-carboxylate reductase: CBG_05881, CBG_16221.

[Cysteine biosynthesis, homocysteine + serine => cysteine (module M00338, complete in this genome)]
1) L-Serine + L-Homocysteine => L-Cystathionine. L-Serine + L-Homocysteine <=> L-Cystathionine + H2O (R01290, EC 4.2.1.22). Catalysed by cystathionine beta-synthase: Cbr-cbs-2 (CBG_01937).
2) L-Cystathionine => L-Cysteine. L-Cystathionine + H2O <=> L-Cysteine + Ammonia + 2-Oxobutanoate (R01001, EC 4.4.1.1). Catalysed by cystathionine gamma-lyase: CBG_24746.

[Further reactions]
  3-Methyl-2-oxobutanoic acid <=> L-Valine. L-Valine + 2-Oxoglutarate <=> 3-Methyl-2-oxobutanoic acid + L-Glutamate (R01214, EC 2.6.1.42). Catalysed by branched-chain amino acid aminotransferase: Cbr-bcat-1 (CBG_00050), CBG_05537.
  (S)-3-Methyl-2-oxopentanoic acid <=> L-Isoleucine. L-Isoleucine + 2-Oxoglutarate <=> (S)-3-Methyl-2-oxopentanoic acid + L-Glutamate (R02199, EC 2.6.1.42). Catalysed by branched-chain amino acid aminotransferase: Cbr-bcat-1, CBG_05537.
  L-Homocysteine => L-Methionine. 5-Methyltetrahydrofolate + L-Homocysteine <=> Tetrahydrofolate + L-Methionine (R00946, EC 2.1.1.13). Catalysed by 5-methyltetrahydrofolate--homocysteine methyltransferase: Cbr-metr-1 (CBG_20636).
  L-Threonine => 2-Oxobutanoate. L-Threonine <=> 2-Oxobutanoate + Ammonia (R00996, EC 4.3.1.19). Catalysed by threonine dehydratase: CBG_00666.
  L-Methionine => S-Adenosyl-L-methionine. Orthophosphate + Diphosphate + S-Adenosyl-L-methionine <=> ATP + L-Methionine + H2O (R00177, EC 2.5.1.6). Catalysed by S-adenosylmethionine synthetase: Cbr-sams-1 (CBG_15526), CBG_19843, CBG_19844.
  N-Acetylornithine => L-Ornithine. N-Acetylornithine + H2O <=> Acetate + L-Ornithine (R00669, EC 3.5.1.14). Catalysed by aminoacylase: CBG_17687, CBG_24539.
  D-Fructose 6-phosphate <=> D-Fructose 1,6-bisphosphate. ATP + D-Fructose 6-phosphate <=> ADP + D-Fructose 1,6-bisphosphate (R00756, EC 2.7.1.11). Catalysed by 6-phosphofructokinase 1: CBG_02020, CBG_19122.
  D-Fructose 1,6-bisphosphate <=> D-Glyceraldehyde 3-phosphate. D-Fructose 1,6-bisphosphate <=> Glycerone phosphate + D-Glyceraldehyde 3-phosphate (R01068, EC 4.1.2.13). Catalysed by fructose-bisphosphate aldolase, class I: Cbr-aldo-2 (CBG_09060), Cbr-aldo-1 (CBG_15316).
  Phenylpyruvate => L-Phenylalanine. L-Phenylalanine + 2-Oxoglutarate <=> Phenylpyruvate + L-Glutamate (R00694, EC 2.6.1.1). Catalysed by aspartate aminotransferase, cytoplasmic: Cbr-got-1.3 (CBG_16247), Cbr-got-1.2 (CBG_16248); aspartate aminotransferase, mitochondrial: Cbr-got-2.2 (CBG_05011), Cbr-got-2.1 (CBG_22238).
  3-(4-Hydroxyphenyl)pyruvate => L-Tyrosine. L-Tyrosine + 2-Oxoglutarate <=> 3-(4-Hydroxyphenyl)pyruvate + L-Glutamate (R00734, EC 2.6.1.1). Catalysed by aspartate aminotransferase, cytoplasmic: Cbr-got-1.3, Cbr-got-1.2; aspartate aminotransferase, mitochondrial: Cbr-got-2.2, Cbr-got-2.1.
  O-Acetyl-L-serine + Hydrogen sulfide => L-Cysteine. O-Acetyl-L-serine + Hydrogen sulfide <=> L-Cysteine + Acetate (R00897, EC 2.5.1.47). Catalysed by cysteine synthase: Cbr-cysl-2 (CBG_00986), Cbr-cysl-1 (CBG_01953), CBG_10434, CBG_25013.
  D-Ribose 5-phosphate => 5-Phospho-alpha-D-ribose 1-diphosphate. ATP + D-Ribose 5-phosphate <=> AMP + 5-Phospho-alpha-D-ribose 1-diphosphate (R01049, EC 2.7.6.1). Catalysed by ribose-phosphate pyrophosphokinase: CBG_16623.
  Pyruvate => Oxaloacetate. ATP + Pyruvate + HCO3- <=> ADP + Orthophosphate + Oxaloacetate (R00344, EC 6.4.1.1). Catalysed by pyruvate carboxylase: Cbr-pyc-1 (CBG_23262).
  L-Aspartate <=> Oxaloacetate. L-Aspartate + 2-Oxoglutarate <=> Oxaloacetate + L-Glutamate (R00355, EC 2.6.1.1). Catalysed by aspartate aminotransferase, cytoplasmic: Cbr-got-1.3, Cbr-got-1.2; aspartate aminotransferase, mitochondrial: Cbr-got-2.2, Cbr-got-2.1.
  L-Aspartate => L-Asparagine. ATP + L-Aspartate + L-Glutamine + H2O <=> AMP + Diphosphate + L-Asparagine + L-Glutamate (R00578, EC 6.3.5.4). Catalysed by asparagine synthase (glutamine-hydrolysing): Cbr-asns-1 (CBG_01494), Cbr-asns-2 (CBG_15441).
  L-Glutamate => L-Glutamine. ATP + L-Glutamate + Ammonia <=> ADP + Orthophosphate + L-Glutamine (R00253, EC 6.3.1.2). Catalysed by glutamine synthetase: Cbr-gln-3 (CBG_13820), Cbr-gln-1 (CBG_14820), Cbr-gln-5 (CBG_19879), CBG_20640, Cbr-gln-2 (CBG_20737).
  L-Threonine <=> Glycine. L-Threonine <=> Glycine + Acetaldehyde (R00751, EC 4.1.2.48). Catalysed by threonine aldolase: CBG_17652.
  Glycine <=> L-Serine. 5,10-Methylenetetrahydrofolate + Glycine + H2O <=> Tetrahydrofolate + L-Serine (R00945, EC 2.1.2.1). Catalysed by glycine hydroxymethyltransferase: Cbr-mel-32 (CBG_19673).
  L-Serine => Pyruvate. L-Serine <=> Pyruvate + Ammonia (R00220, EC 4.3.1.19). Catalysed by threonine dehydratase: CBG_00666.
  2-Oxoglutarate <=> L-Glutamate. L-Alanine + 2-Oxoglutarate <=> Pyruvate + L-Glutamate (R00258, EC 2.6.1.2). Catalysed by alanine transaminase: CBG_04059.
  (S)-1-Pyrroline-5-carboxylate => L-Proline. L-Proline + NAD+ <=> (S)-1-Pyrroline-5-carboxylate + NADH + H+ (R01248, EC 1.5.1.2). Catalysed by pyrroline-5-carboxylate reductase: CBG_05881, CBG_16221.
  O-Phospho-L-serine => L-Cysteine. O-Phospho-L-serine + Hydrogen sulfide <=> L-Cysteine + Orthophosphate (R07274, EC 2.5.1.47). Catalysed by cysteine synthase: Cbr-cysl-2, Cbr-cysl-1, CBG_10434, CBG_25013.
  L-Phenylalanine => L-Tyrosine. Tetrahydrobiopterin + L-Phenylalanine + Oxygen <=> Dihydrobiopterin + L-Tyrosine + H2O (R01795, EC 1.14.16.1). Catalysed by phenylalanine-4-hydroxylase: Cbr-pah-1 (CBG_03166).
  L-Leucine <=> 4-Methyl-2-oxopentanoate. L-Leucine + 2-Oxoglutarate <=> 4-Methyl-2-oxopentanoate + L-Glutamate (R01090, EC 2.6.1.42). Catalysed by branched-chain amino acid aminotransferase: Cbr-bcat-1, CBG_05537.

[Other genes on the map]
  CBG_01975: Protein CBG01975 [K00264; EC 1.4.1.14]

[Modules complete in this genome]
  Serine biosynthesis, glycerate-3P => serine (M00020)
  Cysteine biosynthesis, homocysteine + serine => cysteine (M00338)
  Citrate cycle, first carbon oxidation, oxaloacetate => 2-oxoglutarate (M00010)
  Glycolysis, core module involving three-carbon compounds (M00002)
  PRPP biosynthesis, ribose-5P => PRPP (M00005)
  Pentose phosphate pathway, non-oxidative phase, fructose-6P => ribose-5P (M00007)
  Proline biosynthesis, glutamate => proline (M00015)
